Path2Models BMID000000140499: Brassinosteroid biosynthesis
Organism: Bacillus cereus (strain AH820)
1 reaction and 1 gene.
The model assigns no subsystems; reactions are grouped by the KEGG pathway of their KEGG reaction, so a group may be only a fragment of its pathway. Arrows are two-way because the pipeline did not curate directions.

reaction | equation | compartment | EC | gene rule | PMID
MNXR17287_i: 3-beta-hydroxysteroid dehydrogenase | H(+) + NADH(2-) + campest-4-en-3-one ⇌ campest-4-en-3beta-ol + NAD(+) | intracellular | 1.1.1.-, 1.1.1.145 | MetaCyc_GHSL_3260_MONOMER | -